One subsystem of Lactobacillus acidophilus strain LA1 (Tjmoutinho/Lactobacillus), a genome-scale metabolic model of Lactobacillus acidophilus: 6 reactions and 4 genes.
The model file names no subsystems; reactions are grouped by the subsystem or pathway that their identifiers have in BiGG, VMH, KEGG or MetaCyc, so a group may be only a fragment of its pathway.

1. D-erythrose 4-phosphate:NAD+ oxidoreductase, EC 1.2.1.72
   H2O + NAD + D-Erythrose4-phosphate => NADH + 2 H+ + 4-Phosphoerythronate  (cytosol)
   Genes: 1579__SBML_DOTPSBML_DOT__peg_._676

2. ATP:pyridoxal 5'-phosphotransferase, EC 2.7.1.35
   ATP + Pyridoxal <=> ADP + Pyridoxal phosphate + H+  (cytosol)
   Genes: 1579__SBML_DOTPSBML_DOT__peg_._975 or 1579__SBML_DOTPSBML_DOT__peg_._1172

3. O-Phospho-4-hydroxy-L-threonine phospho-lyase (adding water), EC 4.2.3.1
   H2O + 4-(Phosphonooxy)-threonine => Phosphate + 4-Hydroxy-L-threonine  (cytosol)
   Genes: 1579__SBML_DOTPSBML_DOT__peg_._1174

4. ATP:pyridoxine 5'-phosphotransferase, EC 2.7.1.-, 2.7.1.35
   ATP + Pyridoxol <=> ADP + H+ + Pyridoxine phosphate  (cytosol)
   Genes: 1579__SBML_DOTPSBML_DOT__peg_._975 or 1579__SBML_DOTPSBML_DOT__peg_._1172

5. ATP:pyridoxal 5'-phosphotransferase, EC 2.7.1.35
   ATP + PM <=> ADP + H+ + Pyridoxamine phosphate  (cytosol)
   Genes: 1579__SBML_DOTPSBML_DOT__peg_._975 or 1579__SBML_DOTPSBML_DOT__peg_._1172

6. Pyridoxal 5-phosphate synthase
   L-Glutamine + Glyceraldehyde3-phosphate + D-Ribulose5-phosphate => 3 H2O + Phosphate + Pyridoxal phosphate + L-Glutamate + H+  (cytosol)

Genes: 1579__SBML_DOTPSBML_DOT__peg_._676, 1579__SBML_DOTPSBML_DOT__peg_._975, 1579__SBML_DOTPSBML_DOT__peg_._1172, 1579__SBML_DOTPSBML_DOT__peg_._1174

Subsystem: Vitamin B6 metabolism